SRR9275431.asm1 (Gibbons-Lab/2021_microbiome_course_data): Starch and sucrose metabolism
Organism: an organism or community that the file does not name
12 reactions and 9 genes.
The model file names no subsystems; reactions are grouped by the subsystem or pathway that their identifiers have in BiGG, VMH, KEGG or MetaCyc, so a group may be only a fragment of its pathway.

1. Beta-glucosidase, EC 3.2.1.21, 3.2.1.74
   Cellobiose + H2O <=> 2 D-Glucose  (cytosol)
   Genes: k141_105_115 or k141_33_70

2. Maltose 6  phosphate glucosidase, EC 3.2.1.122
   H2O + Maltose 6'-phosphate <=> D-Glucose 6-phosphate + D-Glucose  (cytosol)

3. Beta-glucoside kinase
   ATP + Cellobiose + H2O => ADP + D-Glucose 6-phosphate + D-Glucose + H+  (cytosol)
   Genes: k141_71_56

4. Glycogen synthase  ADPGlc   4 units
   4 ADPglucose => 4 ADP + Glycogen 4 units linear glucan + 4 H+  (cytosol)

5. 1 4 alpha glucan branching enzyme  glyg4n   bglyg4n
   Glycogen 4 units linear glucan => Branching glycogen 4 units  (cytosol)

6. Glycogen debranching enzyme  bglyg4n   glyg4n
   Branching glycogen 4 units => Glycogen 4 units linear glucan  (cytosol)
   Genes: k141_33_45

7. Isoamylase
   Branching glycogen 4 units + H2O => Maltotetraose  (cytosol)
   Genes: k141_33_45

8. RXN-12960
   ATP + Maltose <=> ADP + H+ + Alpha-maltose 1-phosphate  (cytosol)
   Genes: k141_70_98

9. Maltosyltransferase  4 units specific
   2 Alpha-maltose 1-phosphate => Glycogen 4 units linear glucan + 2 Phosphate  (cytosol)

10. Alpha glucosidase, EC 3.2.1.20
   H2O + Maltose => 2 D-Glucose  (cytosol)
   Genes: k141_105_99 or k141_70_104

11. MNXR86162
   Maltose + Phosphate => H2O + Maltose 6'-phosphate  (cytosol)
   Genes: k141_129_73

12. PGMT_2
   Beta D Glucose 1 phosphate => D-Glucose 6-phosphate  (cytosol)
   Genes: k141_94_143

Genes: k141_105_115, k141_33_70, k141_71_56, k141_33_45, k141_70_98, k141_105_99, k141_70_104, k141_129_73, k141_94_143